One subsystem of Bordetella_SEED_model (cristalzucsd/Achromobacter_xylosoxidans), a genome-scale metabolic model of Achromobacter: 6 reactions and 9 genes.
The model file names no subsystems; reactions are grouped by the subsystem or pathway that their identifiers have in BiGG, VMH, KEGG or MetaCyc, so a group may be only a fragment of its pathway.

1. 3 Sulfo L alanine carboxy lyase taurine forming, EC 4.1.1.-, 4.1.1.15, 4.1.1.29
   H+ + L-Cysteate ⇌ CO2 + Taurine  (cytosol_0)
   Genes: fig|222.273.peg.5390

2. L-arginine:taurine amidinotransferase, EC 2.1.4.1
   L-Arginine + Taurine ⇌ Ornithine + Taurocyamine  (cytosol_0)
   Genes: fig|222.273.peg.2960 or fig|222.273.peg.4787

3. Taurine, 2-oxoglutarate:O2 oxidoreductase (sulfite-forming), EC 1.14.11.17
   O2 + 2-Oxoglutarate + Taurine → CO2 + Succinate + Sulfite + Aminoacetaldehyde  (cytosol_0)
   Genes: fig|222.273.peg.6079

4. acetyl phosphate sulfite S acetyltransferase acyl phosphate hydrolysing 2 oxoethyl forming, EC 2.3.3.15
   Phosphate + Sulfoacetaldehyde ⇌ Sulfite + Acetylphosphate  (cytosol_0)
   Genes: fig|222.273.peg.1477

5. ATP:acetate phosphotransferase, EC 2.7.2.1, 2.7.2.15
   ATP + Acetate ⇌ ADP + Acetylphosphate  (cytosol_0)
   Genes: fig|222.273.peg.4907 or fig|222.273.peg.4908

6. acetyl CoA phosphate acetyltransferase, EC 2.3.1.8
   Phosphate + Acetyl-CoA ⇌ CoA + Acetylphosphate  (cytosol_0)
   Genes: fig|222.273.peg.4906 or fig|222.273.peg.2725

Subsystem: Taurine and hypotaurine metabolism